Ribosome - Arthrobacter sp. PAMC25284
KEGG pathway artc03010
Organism: Arthrobacter sp. PAMC25284 (Prokaryotes > Bacteria > Actinomycetota > Arthrobacter)
The steps and any description are KEGG's general ones. This genome's genes are matched to them by orthology.
Only part of this genome's gene assignments is listed here.
Class: Genetic Information Processing > Translation

## Genes
  rplA (KY499_15475): large subunit ribosomal protein L1 [K02863]
  rplJ (KY499_15485): large subunit ribosomal protein L10 [K02864]
  rplK (KY499_15470): large subunit ribosomal protein L11 [K02867]
  rplN (KY499_15595): large subunit ribosomal protein L14 [K02874]
  rplO (KY499_15635): large subunit ribosomal protein L15 [K02876]
  rplP (KY499_15580): large subunit ribosomal protein L16 [K02878]
  rplQ (KY499_15685): large subunit ribosomal protein L17 [K02879]
  rplT (KY499_05520): large subunit ribosomal protein L20 [K02887]
  rplU (KY499_00970): large subunit ribosomal protein L21 [K02888]
  rplV (KY499_15570): large subunit ribosomal protein L22 [K02890]
  rplW (KY499_15555): large subunit ribosomal protein L23 [K02892]
  rplX (KY499_15600): large subunit ribosomal protein L24 [K02895]
  rpmA (KY499_00975): large subunit ribosomal protein L27 [K02899]
  rpmB (KY499_12625): large subunit ribosomal protein L28 [K02902]
  rpmC (KY499_15585): large subunit ribosomal protein L29 [K02904]
  rplC (KY499_15545): large subunit ribosomal protein L3 [K02906]
  rpmD (KY499_15630): large subunit ribosomal protein L30 [K02907]
  rpmF (KY499_00425): large subunit ribosomal protein L32 [K02911]
  rpmG (KY499_12630): large subunit ribosomal protein L33 [K02913]
  rpmH (KY499_11910): large subunit ribosomal protein L34 [K02914]
  rpmI (KY499_05525): large subunit ribosomal protein L35 [K02916]
  ykgO (KY499_04095): large subunit ribosomal protein L36 [K02919]
  rpmJ (KY499_15665): large subunit ribosomal protein L36 [K02919]
  rplE (KY499_15605): large subunit ribosomal protein L5 [K02931]
  rplL (KY499_15490): large subunit ribosomal protein L7/L12 [K02935]
  rplI (KY499_12090): large subunit ribosomal protein L9 [K02939]
  rpsK (KY499_15675): small subunit ribosomal protein S11 [K02948]
  rpsL (KY499_15515): small subunit ribosomal protein S12 [K02950]
  rpsM (KY499_15670): small subunit ribosomal protein S13 [K02952]
  rpsN (KY499_12635): small subunit ribosomal protein S14 [K02954]
  rpsO (KY499_05760): small subunit ribosomal protein S15 [K02956]
  rpsP (KY499_00515): small subunit ribosomal protein S16 [K02959]
  rpsQ (KY499_15590): small subunit ribosomal protein S17 [K02961]
  rpsR (KY499_12085): small subunit ribosomal protein S18 [K02963]
  rpsS (KY499_15565): small subunit ribosomal protein S19 [K02965]
  rpsB (KY499_06070): small subunit ribosomal protein S2 [K02967]
  rpsC (KY499_15575): small subunit ribosomal protein S3 [K02982]
  rpsD (KY499_01675): small subunit ribosomal protein S4 [K02986]
  rpsE (KY499_15625): small subunit ribosomal protein S5 [K02988]
  rpsF (KY499_12075): small subunit ribosomal protein S6 [K02990]
  rpsG (KY499_15520): small subunit ribosomal protein S7 [K02992]
  rpsH (KY499_15610): small subunit ribosomal protein S8 [K02994]
  rpsI (KY499_15745): small subunit ribosomal protein S9 [K02996]
